One subsystem of GCA_014931415.1 (dienerlab/2026_strain_course), a genome-scale metabolic model of an organism or community that the file does not name: 3 reactions and 2 genes.

1. L-Leucine:2-oxoglutarate aminotransferase, EC 2.6.1.42
   2-Oxoglutarate + L-Leucine <-> L-Glutamate + 4MOP  (cytosol)
   Genes: CP063121_1_1426 or CP063121_1_1680

2. L-Valine:2-oxoglutarate aminotransferase, EC 2.6.1.42
   2-Oxoglutarate + L-Valine <-> L-Glutamate + 3-Methyl-2-oxobutanoate  (cytosol)
   Genes: CP063121_1_1426 or CP063121_1_1680

3. L-Isoleucine:2-oxoglutarate aminotransferase, EC 2.6.1.42
   2-Oxoglutarate + L-Isoleucine <-> L-Glutamate + 3MOP  (cytosol)
   Genes: CP063121_1_1426 or CP063121_1_1680

Genes: CP063121_1_1426, CP063121_1_1680

Subsystem: L-valine degradation III (oxidative Stickland reaction)